Path2Models BMID000000140673: Chlorocyclohexane and chlorobenzene degradation
Organism: Clostridium botulinum (strain Eklund 17B / Type B)
1 reaction and 1 gene.
The model assigns no subsystems; reactions are grouped by the KEGG pathway of their KEGG reaction, so a group may be only a fragment of its pathway. Arrows are two-way because the pipeline did not curate directions.

1. Chloroacetic acid halidohydrolase, EC 3.8.1.10, 3.8.1.2, 3.8.1.3, 3.8.1.9
   H(+) + glycolate + Cl(-) <-> chloroacetate + H2O  (intracellular)
   Genes: MetaCyc_GJ4H_3365_MONOMER